One subsystem of AGORA2 Sarcina nov ERR2221241, a genome-scale metabolic model of Sarcina nov ERR2221241, version 2.01: 25 reactions and 23 genes.

1. alcohol dehydrogenase (ethanol), EC 1.1.1.1, 1.1.1.71
   Ethanol + NAD+ <=> Acetaldehyde + H+ + NADH  (cytosol)
   Genes: ERR2221241.contigs.RAST.CDS.694 or ERR2221241.contigs.RAST.CDS.407

2. Aldehyde Dehydrogenase (Acetaldehyde, NAD), EC 1.2.1.3, 1.2.1.5
   Acetaldehyde + H2O + NAD+ => Acetate + 2 H+ + NADH  (cytosol)
   Genes: ERR2221241.contigs.RAST.CDS.925

3. Acetyl Coenzyme A Synthetase, EC 6.2.1.1
   Acetate + ATP + CoA => Acetyl-CoA + AMP + Diphosphate  (cytosol)

4. Enolase, EC 4.2.1.11
   D-Glycerate 2-phosphate <=> H2O + Phosphoenolpyruvate  (cytosol)
   Genes: ERR2221241.contigs.RAST.CDS.1347

5. Pyruvate Kinase, EC 2.7.1.40
   ADP + H+ + Phosphoenolpyruvate => ATP + Pyruvate  (cytosol)
   Genes: ERR2221241.contigs.RAST.CDS.780 or ERR2221241.contigs.RAST.CDS.2836

6. L-Lactate Dehydrogenase, EC 1.1.1.27
   L-lactate + NAD+ <=> H+ + NADH + Pyruvate  (cytosol)
   Genes: ERR2221241.contigs.RAST.CDS.586

7. Pyruvate,phosphate dikinase., EC 2.7.9.1
   ATP + phosphate + Pyruvate => AMP + H+ + Phosphoenolpyruvate + Diphosphate  (cytosol)
   Genes: ERR2221241.contigs.RAST.CDS.2700

8. fructose-1-phosphate kinase, EC 2.7.1.56
   ATP + D-Fructose 1-phosphate => ADP + D-Fructose 1,6-bisphosphate + H+  (cytosol)
   Genes: ERR2221241.contigs.RAST.CDS.289 and unknown gene

9. Fructose-Bisphosphate Aldolase, EC 4.1.2.13
   D-Fructose 1,6-bisphosphate <=> Dihydroxyacetone phosphate + Glyceraldehyde 3-phosphate  (cytosol)
   Genes: ERR2221241.contigs.RAST.CDS.1295

10. Triose-Phosphate Isomerase, EC 5.3.1.1
   Dihydroxyacetone phosphate <=> Glyceraldehyde 3-phosphate  (cytosol)
   Genes: ERR2221241.contigs.RAST.CDS.1343

11. glyceraldehyde-3-phosphate dehydrogenase (NADP+) irreversible
   Glyceraldehyde 3-phosphate + H2O + NADP+ => 3-Phospho-D-glycerate + 2 H+ + NADPH  (cytosol)
   Genes: ERR2221241.contigs.RAST.CDS.85

12. Phosphoglycerate Kinase, EC 2.7.2.3
   3-Phospho-D-glycerate + ATP <=> 3-Phospho-D-glyceroyl phosphate + ADP  (cytosol)
   Genes: ERR2221241.contigs.RAST.CDS.1342

13. Acylphosphatase, EC 3.6.1.7
   3-Phospho-D-glyceroyl phosphate + H2O => 3-Phospho-D-glycerate + H+ + phosphate  (cytosol)
   Genes: ERR2221241.contigs.RAST.CDS.2661

14. Phosphoglycerate Mutase, EC 5.4.2.1, 5.4.2.11, 5.4.2.12
   D-Glycerate 2-phosphate <=> 3-Phospho-D-glycerate  (cytosol)
   Genes: ERR2221241.contigs.RAST.CDS.1344

15. Glyceraldehyde-3-Phosphate Dehydrogenase, EC 1.2.1.12, 1.2.1.59
   Glyceraldehyde 3-phosphate + NAD+ + phosphate <=> 3-Phospho-D-glyceroyl phosphate + H+ + NADH  (cytosol)
   Genes: ERR2221241.contigs.RAST.CDS.1341

16. aldose 1-epimerase (glucose), reversible, EC 5.1.3.3
   beta D-glucose <=> D-glucose  (cytosol)
   Genes: ERR2221241.contigs.RAST.CDS.1301

17. Hexokinase (D-Glucose:ATP), EC 2.7.1.1, 2.7.1.2
   ATP + D-glucose => ADP + D-Glucose 6-phosphate + H+  (cytosol)

18. alpha-D-Glucose 6-phosphate ketol-isomerase, EC 5.3.1.9
   D-Glucose 6-phosphate <=> beta-D-glucose 6-phosphate  (cytosol)
   Genes: ERR2221241.contigs.RAST.CDS.880

19. beta-D-Glucose 6-phosphate ketol-isomerase, EC 5.3.1.9
   beta-D-glucose 6-phosphate <=> D-Fructose 6-phosphate  (cytosol)
   Genes: ERR2221241.contigs.RAST.CDS.880

20. Phosphofructokinase, EC 2.7.1.11
   ATP + D-Fructose 6-phosphate => ADP + D-Fructose 1,6-bisphosphate + H+  (cytosol)
   Genes: ERR2221241.contigs.RAST.CDS.781 or ERR2221241.contigs.RAST.CDS.1782

21. Glucose-6-Phosphate Isomerase, EC 5.3.1.9
   D-Glucose 6-phosphate <=> D-Fructose 6-phosphate  (cytosol)
   Genes: ERR2221241.contigs.RAST.CDS.880

22. glucose-1-phosphate adenylyltransferase, EC 2.7.7.27
   ATP + D-Glucose 1-phosphate + H+ => ADP alpha-D-glucoside(2-) + Diphosphate  (cytosol)
   Genes: ERR2221241.contigs.RAST.CDS.25 and ERR2221241.contigs.RAST.CDS.26

23. pyruvate dehydrogenase (dihydrolipoamide dehydrogenase), EC 1.8.1.4
   dihydrolipoamide + NAD+ => H+ + lipoamide + NADH  (cytosol)
   Genes: ERR2221241.contigs.RAST.CDS.2041

24. Phosphofructokinase, EC 2.7.1.11
   ATP + D-Tagatose 6-phosphate => ADP + H+ + D-Tagatose 1,6-biphosphate  (cytosol)
   Genes: (ERR2221241.contigs.RAST.CDS.289 and unknown gene) or (ERR2221241.contigs.RAST.CDS.781 or ERR2221241.contigs.RAST.CDS.1782)

25. D-Glyceraldehyde:NAD+ Oxidoreductase Ec:1.2.1.3
   D-Glyceraldehyde + H2O + NAD+ <=> D-glycerate + 2 H+ + NADH  (cytosol)
   Genes: ERR2221241.contigs.RAST.CDS.925

Genes: ERR2221241.contigs.RAST.CDS.2661, ERR2221241.contigs.RAST.CDS.694, ERR2221241.contigs.RAST.CDS.407, ERR2221241.contigs.RAST.CDS.925, ERR2221241.contigs.RAST.CDS.85, ERR2221241.contigs.RAST.CDS.1347, ERR2221241.contigs.RAST.CDS.1295, ERR2221241.contigs.RAST.CDS.289, ERR2221241.contigs.RAST.CDS.880, ERR2221241.contigs.RAST.CDS.1301, ERR2221241.contigs.RAST.CDS.1341, ERR2221241.contigs.RAST.CDS.25, ERR2221241.contigs.RAST.CDS.26, ERR2221241.contigs.RAST.CDS.586, ERR2221241.contigs.RAST.CDS.2041, ERR2221241.contigs.RAST.CDS.781, ERR2221241.contigs.RAST.CDS.1782, ERR2221241.contigs.RAST.CDS.1342, ERR2221241.contigs.RAST.CDS.1344, ERR2221241.contigs.RAST.CDS.2700, ERR2221241.contigs.RAST.CDS.780, ERR2221241.contigs.RAST.CDS.2836, ERR2221241.contigs.RAST.CDS.1343

Subsystem: Glycolysis/gluconeogenesis